Pathway: One carbon pool by folate - Pseudomonas sp. SXM-1
KEGG pathway pssx00670
Organism: Pseudomonas sp. SXM-1 (Prokaryotes > Bacteria > other Gammaproteobacteria > Pseudomonas)
The steps and any description are KEGG's general ones. This genome's genes are matched to them by orthology.
Only part of this genome's gene assignments is listed here.
Class: Metabolism > Metabolism of cofactors and vitamins

## Reactions
  5,10-Methylenetetrahydrofolate <=> 5,10-Methenyltetrahydrofolate. 5,10-Methylenetetrahydrofolate + NADP+ <=> 5,10-Methenyltetrahydrofolate + NADPH (R01220, EC 1.5.1.5). Catalysed by methylenetetrahydrofolate dehydrogenase (NADP+) / methenyltetrahydrofolate cyclohydrolase: folD (DCC84_22835).
  5,10-Methenyltetrahydrofolate <=> 10-Formyltetrahydrofolate. 5,10-Methenyltetrahydrofolate + H2O <=> 10-Formyltetrahydrofolate + H+ (R01655, EC 3.5.4.9). Catalysed by methylenetetrahydrofolate dehydrogenase (NADP+) / methenyltetrahydrofolate cyclohydrolase: folD.
  Choline => Betaine aldehyde. Choline + Acceptor <=> Betaine aldehyde + Reduced acceptor (R01025, EC 1.1.99.1). Catalysed by choline dehydrogenase: betA (DCC84_31485).
  5-Methyltetrahydrofolate <=> Tetrahydrofolate. 5-Methyltetrahydrofolate + L-Homocysteine <=> Tetrahydrofolate + L-Methionine (R00946, EC 2.1.1.13). Catalysed by 5-methyltetrahydrofolate--homocysteine methyltransferase: metH (DCC84_19585).
  Tetrahydrofolate <=> 5,10-Methylenetetrahydrofolate. [Protein]-S8-aminomethyldihydrolipoyllysine + Tetrahydrofolate <=> Dihydrolipoylprotein + 5,10-Methylenetetrahydrofolate + Ammonia (R04125, EC 2.1.2.10). Catalysed by glycine cleavage system T protein (aminomethyltransferase): gcvT (DCC84_26820), gcvT (DCC84_32465).
  Dihydrofolate <=> Tetrahydrofolate. Tetrahydrofolate + NAD+ <=> Dihydrofolate + NADH + H+ (R00936, EC 1.5.1.3). Catalysed by dihydromonapterin reductase / dihydrofolate reductase: folM (DCC84_04860).
  Dihydrofolate <=> Tetrahydrofolate. Tetrahydrofolate + NADP+ <=> Dihydrofolate + NADPH + H+ (R00939, EC 1.5.1.3). Catalysed by dihydromonapterin reductase / dihydrofolate reductase: folM.
  5,10-Methylenetetrahydrofolate => 5-Methyltetrahydrofolate. 5-Methyltetrahydrofolate + NAD+ <=> 5,10-Methylenetetrahydrofolate + NADH + H+ (R07168, EC 1.5.1.54). Catalysed by methylenetetrahydrofolate reductase (NADH): metF (DCC84_31660).
  5,10-Methenyltetrahydrofolate => Folinic acid. Folinic acid <=> 5,10-Methenyltetrahydrofolate + H2O (R02300, EC 2.1.2.10). Catalysed by glycine cleavage system T protein (aminomethyltransferase): gcvT.
  5,10-Methenyltetrahydrofolate => Tetrahydrofolate. 5'-Phosphoribosylglycinamide + 5,10-Methenyltetrahydrofolate + H2O <=> 5'-Phosphoribosyl-N-formylglycinamide + Tetrahydrofolate (R04326, EC 2.1.2.2). Catalysed by phosphoribosylglycinamide formyltransferase 1: purN (DCC84_08020).
  10-Formyltetrahydrofolate => Tetrahydrofolate. 10-Formyltetrahydrofolate + H2O <=> Formate + Tetrahydrofolate (R00944, EC 3.5.1.10). Catalysed by formyltetrahydrofolate deformylase: purU (DCC84_27075), purU (DCC84_31280).
  10-Formyltetrahydrofolate <=> Tetrahydrofolate. 10-Formyltetrahydrofolate + 5'-Phosphoribosylglycinamide <=> Tetrahydrofolate + 5'-Phosphoribosyl-N-formylglycinamide (R04325, EC 2.1.2.2). Catalysed by phosphoribosylglycinamide formyltransferase 1: purN.
  10-Formyltetrahydrofolate <=> Tetrahydrofolate. 10-Formyltetrahydrofolate + 1-(5'-Phosphoribosyl)-5-amino-4-imidazolecarboxamide <=> Tetrahydrofolate + 1-(5'-Phosphoribosyl)-5-formamido-4-imidazolecarboxamide (R04560, EC 2.1.2.3). Catalysed by phosphoribosylaminoimidazolecarboxamide formyltransferase / IMP cyclohydrolase: purH (DCC84_03235).

## Other genes on the map
  gcvP (DCC84_26805): glycine cleavage system P protein (glycine dehydrogenase) [K00281; EC 1.4.4.2]
  lpdA (DCC84_23050): dihydrolipoyl dehydrogenase [K00382; EC 1.8.1.4]
  lpdA (DCC84_24350): dihydrolipoyl dehydrogenase [K00382; EC 1.8.1.4]
  gcvH (DCC84_26800): glycine cleavage system H protein [K02437]
  gcvH (DCC84_32460): glycine cleavage system H protein [K02437]

## Modules complete in this genome
  Glycine cleavage system (M00621)
